One subsystem of AGORA2 Bacillus cereus HuA2 1, a genome-scale metabolic model of Bacillus cereus HuA2 1, version 2.01: 18 reactions and 27 genes.

reaction | equation | compartment | EC | gene rule | PMID
4-amino-5-hydroxymethyl-2-methylpyrimidine synthetase | 5-amino-1-(5-phospho-D-ribosyl)imidazole + H2O → 4-Amino-5-hydroxymethyl-2-methylpyrimidine + glycolaldehyde + 0.5 O2 + phosphate | cytosol | - | IG3_RS24015 | -
hydroxymethylpyrimidine kinase (ATP) | 4-Amino-5-hydroxymethyl-2-methylpyrimidine + ATP → 4-Amino-2-methyl-5-phosphomethylpyrimidine + ADP + H+ | cytosol | 2.7.1.49 | IG3_RS01120 | -
phosphomethylpyrimidine kinase | 4-Amino-2-methyl-5-phosphomethylpyrimidine + ATP → 2-Methyl-4-amino-5-hydroxymethylpyrimidine diphosphate + ADP | cytosol | 2.7.4.7 | 1053201.3.195_18.peg | -
thiamine-phosphate diphosphorylase | 2-Methyl-4-amino-5-hydroxymethylpyrimidine diphosphate + 4-Methyl-5-(2-phosphoethyl)-thiazole + H+ → Diphosphate + Thiamin monophosphate | cytosol | 2.5.1.3 | IG3_RS27935 | -
thiamine-phosphate kinase | ATP + Thiamin monophosphate → ADP + Thiamine diphosphate | cytosol | 2.7.4.16 | - | -
Thiamin Pyrophosphatase | H2O + Thiamine diphosphate → H+ + phosphate + Thiamin monophosphate | cytosol | 3.6.1.-, 3.6.1.15 | WP_002088834.1 | -
Thiamine-phosphate diphosphorylase | 2-Methyl-4-amino-5-hydroxymethylpyrimidine diphosphate + 4-Methyl-5-[2-(phosphonooxy)ethyl]-1,3-thiazole-2-carboxylate + 2 H+ ⇌ CO2 + Diphosphate + Thiamin monophosphate | cytosol | - | 1053201.3.5781_5.peg | -
4-amino-2-methyl-5-phosphomethylpyrimidine synthetase | 5-amino-1-(5-phospho-D-ribosyl)imidazole + H2O + NAD+ → 4-Amino-2-methyl-5-phosphomethylpyrimidine + 2 Formate + 3 H+ + NADH | cytosol | - | - | -
4-amino-2-methyl-5-phosphomethylpyrimidine synthetase | 5-amino-1-(5-phospho-D-ribosyl)imidazole + S-Adenosyl-L-methionine → 4-Amino-2-methyl-5-phosphomethylpyrimidine + carbon monoxide + 5-Deoxyadenosine + Formate + 2 H+ + L-methionine | cytosol | - | 1053201.3.4928_16.peg | -
Glycine oxidase | Glycine + O2 → Hydrogen peroxide + Iminoglycine | cytosol | 1.4.3.19 | 1053201.3.191.peg | -
Thiazole synthase | 1-deoxy-D-xylulose 5-phosphate + Iminoglycine + Thiocarboxy-[ThiS protein] ⇌ 2-[(2R,5Z)-2-Carboxy-4-methylthiazol-5(2H)-ylidene]ethyl phosphate + 2 H2O + H+ + [ThiS protein] | cytosol | - | 1053201.3.193.peg | -
Glycine oxidase | Glycine + H2O + O2 → glyoxylate + Hydrogen peroxide + Ammonium | cytosol | 1.4.3.19, 1.4.3.3 | WP_002134477.1 or IG3_RS01100 | -
tRNA uracil 4-sulfurtransferase | Adenylyl-[ThiS protein] + S-sulfanylcysteine-[IscS protein] + NADPH ⇌ AMP + HS-[IscS protein] + NADP+ + Thiocarboxy-[ThiS protein] | cytosol | - | 1053201.3.4335_21.peg | -
thiazole phosphate synthesis | ATP + L-cysteine + 1-deoxy-D-xylulose 5-phosphate + L-tyrosine → 4-Hydroxy-benzyl alcohol + 4-Methyl-5-(2-phosphoethyl)-thiazole + L-alanine + AMP + CO2 + H2O + H+ + Diphosphate | cytosol | - | unknown genes and IG3_RS01110 and (IG3_RS19950 or WP_002138468.1 or WP_002015930.1 or IG3_RS19775 or WP_002138438.1) and IG3_RS01105 and IG3_RS01115 | -
Thiamin Pyrophosphokinase (Ec 2.7.6.2) | ATP + Thiamin → AMP + H+ + Thiamine diphosphate | cytosol | 2.7.6.2 | IG3_RS16765 | -
thiamine kinase | ATP + Thiamin → ADP + H+ + Thiamin monophosphate | cytosol | 2.7.1.89 | WP_002137491.1 | -
thiaminase | H2O + Thiamin → 4-Amino-5-hydroxymethyl-2-methylpyrimidine + 4-Methyl-5-(2-hydroxyethyl)-thiazole + H+ | cytosol | 3.5.99.2 | IG3_RS10945 or (WP_002138177.1 or IG3_RS18030) | -
hydroxyethylthiazole kinase | 4-Methyl-5-(2-hydroxyethyl)-thiazole + ATP → 4-Methyl-5-(2-phosphoethyl)-thiazole + ADP + H+ | cytosol | 2.7.1.50 | WP_002139480.1 or IG3_RS27930 | -

Genes: IG3_RS24015, 1053201.3.4928_16.peg, 1053201.3.193.peg, 1053201.3.191.peg, WP_002134477.1, IG3_RS01100, WP_002139480.1, IG3_RS27930, IG3_RS01120, 1053201.3.195_18.peg, WP_002088834.1, 1053201.3.4335_21.peg, IG3_RS01110, IG3_RS19950, WP_002138468.1, WP_002015930.1, IG3_RS19775, WP_002138438.1, IG3_RS01105, IG3_RS01115, IG3_RS16765, WP_002137491.1, IG3_RS10945, WP_002138177.1, IG3_RS18030, IG3_RS27935, 1053201.3.5781_5.peg

Subsystem: Thiamine metabolism